C5-Branched dibasic acid metabolism - Klebsiella pneumoniae subsp. pneumoniae KPNIH32
KEGG pathway kpg00660
Organism: Klebsiella pneumoniae subsp. pneumoniae KPNIH32 (Prokaryotes > Bacteria > Enterobacteria > Klebsiella)
Derived from the reference map by orthology, which does not show that the pathway is active here.
Class: Metabolism > Carbohydrate metabolism

## Isoleucine biosynthesis, pyruvate => 2-oxobutanoate (module M00535, partly present)
(1) Pyruvate => (R)-2-Methylmalate. Reaction R07399. No gene is listed for this step.
(2) (R)-2-Methylmalate <=> 2-Methylmaleate. (R)-2-Methylmalate <=> 2-Methylmaleate + H2O (R03896, EC 4.2.1.35). Catalysed by 3-isopropylmalate/(R)-2-methylmalate dehydratase large subunit: KPNIH32_04235; 3-isopropylmalate/(R)-2-methylmalate dehydratase small subunit: leuD (KPNIH32_04230).
(3) 2-Methylmaleate <=> D-erythro-3-Methylmalate. 2-Methylmaleate + H2O <=> D-erythro-3-Methylmalate (R03898, EC 4.2.1.35). Catalysed by 3-isopropylmalate/(R)-2-methylmalate dehydratase large subunit: KPNIH32_04235; 3-isopropylmalate/(R)-2-methylmalate dehydratase small subunit: leuD.
(4) D-erythro-3-Methylmalate <=> 2-Oxobutanoate. 2-Oxobutanoate + CO2 + NADH + H+ <=> D-erythro-3-Methylmalate + NAD+ (R00994, EC 1.1.1.85). Catalysed by 3-isopropylmalate dehydrogenase: KPNIH32_04240.

## Further reactions
Pyruvate => Parapyruvate. Parapyruvate <=> 2 Pyruvate (R00008, EC 4.1.3.17). Catalysed by 4-hydroxy-4-methyl-2-oxoglutarate aldolase: KPNIH32_27165.
Pyruvate => (S)-2-Acetolactate. (S)-2-Acetolactate + CO2 <=> 2 Pyruvate (R00226, EC 2.2.1.6). Catalysed by acetolactate synthase I/II/III large subunit: KPNIH32_00625, KPNIH32_04260, KPNIH32_15375, KPNIH32_21770, KPNIH32_23145, KPNIH32_27295; acetolactate synthase I/III small subunit: ilvH (KPNIH32_04265), KPNIH32_27290; acetolactate synthase II small subunit: ilvM (KPNIH32_00630).
(S)-2-Acetolactate => (R)-Acetoin. (S)-2-Acetolactate <=> (R)-Acetoin + CO2 (R02948, EC 4.1.1.5). Catalysed by acetolactate decarboxylase: KPNIH32_15370.
Itaconate <=> Itaconyl-CoA. ATP + Itaconate + CoA <=> ADP + Orthophosphate + Itaconyl-CoA (R02404, EC 6.2.1.5). Catalysed by succinyl-CoA synthetase alpha subunit: KPNIH32_08190; succinyl-CoA synthetase beta subunit: sucC (KPNIH32_08185).
